AGORA2 Enterococcus raffinosus DSM 5633: Purine catabolism
Organism: Enterococcus raffinosus DSM 5633
8 reactions and 12 genes.

reaction | equation | compartment | EC | gene rule | PMID
5AIZCDC: 5aizc decarboxylase | 5-amino-1-(5-phospho-D-ribosyl)imidazole-4-carboxylate + H+ -> 5-amino-1-(5-phospho-D-ribosyl)imidazole + CO2 | cytosol | 4.1.1.21 | (RV13_RS07475 and RV13_RS07480) or RV13_RS07475 or RV13_RS07480 | -
ADNUC: adenosine hydrolase | Adenosine + H2O -> Adenine + D-ribose | cytosol | 3.2.2.8 | RV13_RS09690 or RV13_RS08440 or RV13_RS18655 or RV13_RS12405 or RV13_RS15095 | -
PUNP2: Purine-Nucleoside Phosphorylase (Deoxyadenosine) | 2-deoxyadenosine + phosphate <-> 2-Deoxy-D-ribose 1-phosphate + Adenine | cytosol | 2.4.2.1 | RV13_RS05430 or RV13_RS05435 or RV13_RS08570 | -
PUNP4: Purine-Nucleoside Phosphorylase (Deoxyguanosine) | Deoxyguanosine + phosphate <-> 2-Deoxy-D-ribose 1-phosphate + Guanine | cytosol | 2.4.2.1, 2.4.2.4 | RV13_RS05430 or RV13_RS08570 or RV13_RS05435 | -
PUNP6: Purine-Nucleoside Phosphorylase (Deoxyinosine) | Deoxyinosine + phosphate <-> 2-Deoxy-D-ribose 1-phosphate + Hypoxanthine | cytosol | 2.4.2.1, 2.4.2.4 | RV13_RS08570 or RV13_RS05435 or RV13_RS05430 | -
PUNP5: Purine-Nucleoside Phosphorylase (Inosine) | Inosine + phosphate <-> Hypoxanthine + alpha-D-Ribose 1-phosphate | cytosol | 2.4.2.1, 2.4.2.15 | RV13_RS05430 or RV13_RS05435 or RV13_RS08570 | -
PUNP3: Purine-Nucleoside Phosphorylase (Guanosine) | Guanosine + phosphate <-> Guanine + alpha-D-Ribose 1-phosphate | cytosol | 2.4.2.1, 2.4.2.15 | RV13_RS05435 or RV13_RS08570 or RV13_RS05430 | -
XPPTr: Xanthine phosphoribosyltransferase, reversible | Diphosphate + Xanthosine 5-phosphate <-> 5-Phospho-alpha-D-ribose 1-diphosphate + Xanthine | cytosol | 2.4.2.22, 2.4.2.8 | RV13_RS04985 or RV13_RS07490 | -